AGORA2 Bacillus cereus LCT BC244: Glutamate metabolism
Organism: Bacillus cereus LCT BC244
16 reactions and 26 genes.

1. 1-pyrroline-5-carboxylate dehydrogenase, EC 1.5.1.12
   1-Pyrroline-5-carboxylate + 2 H2O + NAD+ → L-glutamate + H+ + NADH  (cytosol)
   Genes: UWI_RS0124855
   MetaNetX MNXR69619

2. ATP:L-glutamate 1-phosphotransferase
   ATP + L-glutamate + H+ ⇌ ADP + L-Glutamyl 1-phosphate  (cytosol)
   Genes: WP_001036343.1 or UWI_RS0122955

3. Glutamine Synthetase, EC 6.3.1.2
   ATP + L-glutamate + Ammonium → ADP + L-glutamine + H+ + phosphate  (cytosol)
   Genes: 1163722.3.1229_18.peg
   Rhea 16172; KEGG R00253; MetaNetX MNXR100024

4. L-Glutamine:D-glutamyl-peptide 5-glutamyltransferase
   D-Glutamyl-peptide + L-glutamine ⇌ 5-L-Glutamyl-D-glutamyl-peptide + Ammonium  (cytosol)
   Genes: WP_000635351.1 or UWI_RS0105350

5. glutaminase, EC 1.4.1.13, 1.4.7.1, 3.5.1.2, 3.5.1.38, 4.3.3.6, 6.3.4.2, 6.3.5.2, 6.3.5.4, 6.3.5.5
   L-glutamine + H2O → L-glutamate + Ammonium  (cytosol)
   Genes: 1163722.3.4967.peg
   Rhea 15892; KEGG R00256; MetaNetX MNXR100030

6. Glutamate Decarboxylase, EC 4.1.1.15
   L-glutamate + H+ → 4-Aminobutanoate + CO2  (cytosol)
   Genes: WP_001075269.1 or WP_000084881.1 or UWI_RS0105355
   Rhea 17788; KEGG R00261; MetaNetX MNXR95942

7. 4-aminobutyrate transaminase, EC 2.6.1.19
   4-Aminobutanoate + 2-Oxoglutarate → L-glutamate + Succinic semialdehyde  (cytosol)
   Genes: UWI_RS0124940 or UWI_RS0102965

8. glutamate dehydrogenase (NAD), EC 1.4.1.4
   L-glutamate + H2O + NAD+ → 2-Oxoglutarate + H+ + NADH + Ammonium  (cytosol)
   Genes: 1163722.3.3241_6.peg
   MetaNetX MNXR82979

9. D-alanine transaminase, EC 2.6.1.21
   2-Oxoglutarate + D-alanine ⇌ D-Glutamate + Pyruvate  (cytosol)
   Genes: (UWI_RS0122385 or UWI_RS0113325) or (WP_001998631.1 or WP_000648364.1)
   MetaNetX MNXR629

10. D-Glutamate hydro-lyase (cyclizing)
   D-Glutamate ⇌ 5-Oxo-D-proline + H2O  (cytosol)
   Genes: UWI_RS0102930 or WP_000621727.1

11. D-Glutamate(D-aspartate):oxygen oxidoreductase (deaminating)
   D-Glutamate + H2O + O2 → 2-Oxoglutarate + Hydrogen peroxide + Ammonium  (cytosol)
   Genes: WP_001215252.1

12. glutamate dehydrogenase (NADP), EC 1.4.1.4
   L-glutamate + H2O + NADP+ ⇌ 2-Oxoglutarate + H+ + NADPH + Ammonium  (cytosol)
   Genes: 1163722.3.3241_2.peg
   MetaNetX MNXR82980

13. L-Glutamate:NADP+ oxidoreductase (transaminating), EC 1.4.1.13
   2 L-glutamate + NADP+ ⇌ 2-Oxoglutarate + L-glutamine + H+ + NADPH  (cytosol)
   Genes: (UWI_RS0111075 or UWI_RS0125715) and unknown gene
   MetaNetX MNXR31609

14. glutamate synthase (NADH2), EC 1.4.1.13
   2-Oxoglutarate + L-glutamine + H+ + NADH → 2 L-glutamate + NAD+  (cytosol)
   Genes: 1163722.3.4997_1.peg
   MetaNetX MNXR31608

15. glutamate racemase, EC 5.1.1.3
   D-Glutamate ⇌ L-glutamate  (cytosol)
   Genes: 1163722.3.3886.peg or 1163722.3.422.peg
   MetaNetX MNXR31606

16. 1-pyrroline-5-carboxylate dehydrogenase, EC 1.5.1.12
   L-Glutamate 5-semialdehyde + H2O + NAD+ → L-glutamate + 2 H+ + NADH  (cytosol)
   Genes: UWI_RS0124855
   MetaNetX MNXR32297

Genes: UWI_RS0124940, UWI_RS0102965, UWI_RS0122385, UWI_RS0113325, WP_001998631.1, WP_000648364.1, WP_001036343.1, UWI_RS0122955, 1163722.3.1229_18.peg, WP_001075269.1, WP_000084881.1, UWI_RS0105355, 1163722.3.3241_6.peg, 1163722.3.3241_2.peg, WP_000635351.1, UWI_RS0105350, UWI_RS0102930, WP_000621727.1, 1163722.3.4967.peg, WP_001215252.1, UWI_RS0111075, UWI_RS0125715, 1163722.3.3886.peg, 1163722.3.422.peg, 1163722.3.4997_1.peg, UWI_RS0124855